One subsystem of lane122s000521_bin.2.p (franciscozorrilla/soil_auxo), a genome-scale metabolic model of an organism or community that the file does not name: 96 reactions and 4 genes.
The model file names no subsystems; reactions are grouped by the subsystem or pathway that their identifiers have in BiGG, VMH, KEGG or MetaCyc, so a group may be only a fragment of its pathway.

reaction | equation | compartment | EC | gene rule | PMID
23cAMP transport via diffusion (extracellular to periplasm) | 2',3'-Cyclic AMP [extracellular space] <-> 2',3'-Cyclic AMP [periplasm] | several | - | - | -
23cCMP transport via diffusion (extracellular to periplasm) | 2',3'-Cyclic CMP [extracellular space] <-> 2',3'-Cyclic CMP [periplasm] | several | - | - | -
23cGMP transport via diffusion (extracellular to periplasm) | 2',3'-Cyclic GMP [extracellular space] <-> 2',3'-Cyclic GMP [periplasm] | several | - | - | -
23cUMP transport via diffusion (extracellular to periplasm) | 2',3'-Cyclic UMP [extracellular space] <-> 2',3'-Cyclic UMP [periplasm] | several | - | - | -
N-Acetyl-D-glucosamine transport via diffusion (extracellular to periplasm) | N-Acetyl-D-glucosamine [extracellular space] <-> N-Acetyl-D-glucosamine [periplasm] | several | - | - | -
N-acetyl-D-mannosamine transport via diffusion (extracellular to periplasm) | N-Acetyl-D-mannosamine [extracellular space] <-> N-Acetyl-D-mannosamine [periplasm] | several | - | - | -
Acetate transport via diffusion (extracellular to periplasm) | Acetate [extracellular space] <-> Acetate [periplasm] | several | - | NODE_27_length_57600_cov_10_960624_28 or NODE_4_length_347019_cov_11_498882_221 | -
L-alanine transport via diffusion (extracellular to periplasm) | L-Alanine [extracellular space] <-> L-Alanine [periplasm] | several | - | - | -
GlcNAc-anhMurNAc transport via diffusion (extracellular to periplasm) | N-Acetyl-D-glucosamine(anhydrous)N-Acetylmuramic acid [extracellular space] <-> N-Acetyl-D-glucosamine(anhydrous)N-Acetylmuramic acid [periplasm] | several | - | - | -
Arsenite transport via diffusion (extracellular to periplasm) | Arsenite [extracellular space] <-> Arsenite [periplasm] | several | - | - | -
L-aspartate transport via diffusion (extracellular to periplasm) | L-Aspartate [extracellular space] <-> L-Aspartate [periplasm] | several | - | - | -
Butanesulfonate transport via diffusion (extracellular to periplasm) | Butanesulfonate [extracellular space] <-> Butanesulfonate [periplasm] | several | - | NODE_27_length_57600_cov_10_960624_28 or NODE_4_length_347019_cov_11_498882_221 | -
Butyrate transport via diffusion (extracellular to periplasm) | Butyrate (n-C4:0) [extracellular space] <-> Butyrate (n-C4:0) [periplasm] | several | - | NODE_27_length_57600_cov_10_960624_28 or NODE_4_length_347019_cov_11_498882_221 | -
Calcium (Ca+2) transport via diffusion (extracellular to periplasm) | Calcium [extracellular space] <-> Calcium [periplasm] | several | 3.6.3.8 | NODE_27_length_57600_cov_10_960624_28 or NODE_4_length_347019_cov_11_498882_221 | -
Cadmium (Cd+2) transport via diffusion (extracellular to periplasm) | Cadmium [extracellular space] <-> Cadmium [periplasm] | several | - | NODE_27_length_57600_cov_10_960624_28 or NODE_4_length_347019_cov_11_498882_221 | -
Choline transport via diffusion (extracellular to periplasm) | Choline [extracellular space] <-> Choline [periplasm] | several | - | - | -
Chloride (Cl-1) transport via diffusion (extracellular to periplasm) | Chloride [extracellular space] <-> Chloride [periplasm] | several | - | NODE_27_length_57600_cov_10_960624_28 or NODE_4_length_347019_cov_11_498882_221 | -
Chloramphenicol transport via diffusion (extracellular to periplasm) | Chloramphenicol [extracellular space] <-> Chloramphenicol [periplasm] | several | - | - | -
CO2 transport via diffusion (extracellular to periplasm) | CO2 [extracellular space] <-> CO2 [periplasm] | several | - | NODE_27_length_57600_cov_10_960624_28 or NODE_4_length_347019_cov_11_498882_221 (can also be spontaneous) | -
Cobalt (Co+2) transport via diffusion (extracellular to periplasm) | Co2+ [extracellular space] <-> Co2+ [periplasm] | several | - | NODE_27_length_57600_cov_10_960624_28 or NODE_4_length_347019_cov_11_498882_221 | -
L-carnitine transport via diffusion (extracellular to periplasm) | L-Carnitine [extracellular space] <-> L-Carnitine [periplasm] | several | - | - | -
Copper (Cu+2) transport via diffusion (extracellular to periplasm) | Copper [extracellular space] <-> Copper [periplasm] | several | - | NODE_27_length_57600_cov_10_960624_28 or NODE_4_length_347019_cov_11_498882_221 | -
Copper (Cu+1) transport via diffusion (extracellular to periplasm) | Cu+ [extracellular space] <-> Cu+ [periplasm] | several | - | NODE_27_length_57600_cov_10_960624_28 or NODE_4_length_347019_cov_11_498882_221 | -
Cyanide transport via diffusion (extracellular to periplasm) | Hydrogen cyanide [extracellular space] <-> Hydrogen cyanide [periplasm] | several | - | - | -
L-cysteine transport via diffusion (extracellular to periplasm) | L-Cysteine [extracellular space] <-> L-Cysteine [periplasm] | several | - | - | -
Cytidine transport via diffusion (extracellular to periplasm) | Cytidine [extracellular space] <-> Cytidine [periplasm] | several | - | - | -
Decanoate transport via diffusion (extracellular to periplasm) | Decanoate (n-C10:0) [extracellular space] <-> Decanoate (n-C10:0) [periplasm] | several | - | - | -
Doxorubicin transport via diffusion (extracellular to periplasm) | Doxorubicin [extracellular space] <-> Doxorubicin [periplasm] | several | - | - | -
Ethanesulfonate transport via diffusion (extracellular to periplasm) | Ethanesulfonate [extracellular space] <-> Ethanesulfonate [periplasm] | several | - | NODE_27_length_57600_cov_10_960624_28 or NODE_4_length_347019_cov_11_498882_221 | -
Ethanol transport via diffusion (extracellular to periplasm) | Ethanol [extracellular space] <-> Ethanol [periplasm] | several | - | NODE_27_length_57600_cov_10_960624_28 or NODE_4_length_347019_cov_11_498882_221 | -
Iron (II) transport via diffusion (extracellular to periplasm) | Fe2+ [extracellular space] <-> Fe2+ [periplasm] | several | - | NODE_27_length_57600_cov_10_960624_28 or NODE_4_length_347019_cov_11_498882_221 | -
Iron (III) transport via diffusion (extracellular to periplasm) | Iron (Fe3+) [extracellular space] <-> Iron (Fe3+) [periplasm] | several | - | NODE_27_length_57600_cov_10_960624_28 or NODE_4_length_347019_cov_11_498882_221 | -
Formate transport via diffusion (extracellular to periplasm) | Formate [extracellular space] <-> Formate [periplasm] | several | - | NODE_27_length_57600_cov_10_960624_28 or NODE_4_length_347019_cov_11_498882_221 | -
Fusidic acid transport via diffusion (extracellular to periplasm) | Fusidic acid [extracellular space] <-> Fusidic acid [periplasm] | several | - | - | -
Glycero-3-phosphocholine transport via diffusion (extracellular to periplasm) | Sn-Glycero-3-phosphocholine [extracellular space] <-> Sn-Glycero-3-phosphocholine [periplasm] | several | - | - | -
Galactitol transport via diffusion (extracellular to periplasm) | Galactitol [extracellular space] <-> Galactitol [periplasm] | several | - | - | -
Glucose transport via diffusion (extracellular to periplasm) | D-Glucose [extracellular space] <-> D-Glucose [periplasm] | several | - | - | -
Glycerol-2-phosphate transport via diffusion (extracellular to periplasm) | Glycerol 2-phosphate [extracellular space] <-> Glycerol 2-phosphate [periplasm] | several | - | - | -
Glycerol transport via diffusion (extracellular to periplasm) | Glycerol [extracellular space] <-> Glycerol [periplasm] | several | - | NODE_27_length_57600_cov_10_960624_28 or NODE_4_length_347019_cov_11_498882_221 | -
Guanosine transport via diffusion (extracellular to periplasm) | Guanosine [extracellular space] <-> Guanosine [periplasm] | several | - | - | -
H2O transport via diffusion (extracellular to periplasm) | H2O [extracellular space] <-> H2O [periplasm] | several | - | NODE_27_length_57600_cov_10_960624_28 or NODE_28_length_51998_cov_12_058878_23 or NODE_2_length_593459_cov_11_790907_31 or NODE_4_length_347019_cov_11_498882_221 (can also be spontaneous) | -
Hydrogen transport via diffusion (extracellular to periplasm) | Hydrogen [extracellular space] <-> Hydrogen [periplasm] | several | - | NODE_27_length_57600_cov_10_960624_28 or NODE_4_length_347019_cov_11_498882_221 | -
L-homoserine transport via diffusion (extracellular to periplasm) | L-Homoserine [extracellular space] <-> L-Homoserine [periplasm] | several | - | - | -
Hexanoate transport via diffusion (extracellular to periplasm) | Hexanoate (n-C6:0) [extracellular space] <-> Hexanoate (n-C6:0) [periplasm] | several | - | - | -
Hypoxanthine transport via diffusion (extracellular to periplasm) | Hypoxanthine [extracellular space] <-> Hypoxanthine [periplasm] | several | - | NODE_27_length_57600_cov_10_960624_28 or NODE_4_length_347019_cov_11_498882_221 | -
Proton transport via diffusion (extracellular to periplasm) | H+ [extracellular space] <-> H+ [periplasm] | several | - | NODE_27_length_57600_cov_10_960624_28 or NODE_4_length_347019_cov_11_498882_221 | -
L-isoleucine transport via diffusion (extracellular to periplasm) | L-Isoleucine [extracellular space] <-> L-Isoleucine [periplasm] | several | - | NODE_27_length_57600_cov_10_960624_28 or NODE_4_length_347019_cov_11_498882_221 | -
Indole transport via diffusion (extracellular to periplasm) | Indole [extracellular space] <-> Indole [periplasm] | several | - | - | -
Isethionate transport via diffusion (extracellular to periplasm) | Isethionic acid [extracellular space] <-> Isethionic acid [periplasm] | several | - | NODE_27_length_57600_cov_10_960624_28 or NODE_4_length_347019_cov_11_498882_221 | -
Potassium transport via diffusion (extracellular to periplasm) | Potassium [extracellular space] <-> Potassium [periplasm] | several | - | NODE_27_length_57600_cov_10_960624_28 or NODE_4_length_347019_cov_11_498882_221 | -
L-leucine transport via diffusion (extracellular to periplasm) | L-Leucine [extracellular space] <-> L-Leucine [periplasm] | several | - | NODE_27_length_57600_cov_10_960624_28 or NODE_4_length_347019_cov_11_498882_221 | -
L-lysine transport via diffusion (extracellular to periplasm) | L-Lysine [extracellular space] <-> L-Lysine [periplasm] | several | - | NODE_27_length_57600_cov_10_960624_28 or NODE_4_length_347019_cov_11_498882_221 | -
D-Malate transport via diffusion (extracellular to periplasm) | D-Malate [extracellular space] <-> D-Malate [periplasm] | several | - | - | -
Malate transport via diffusion (extracellular to periplasm) | L-Malate [extracellular space] <-> L-Malate [periplasm] | several | - | - | -
Methanol transport via diffusion (extracellular to periplasm) | Methanol [extracellular space] <-> Methanol [periplasm] | several | - | NODE_27_length_57600_cov_10_960624_28 or NODE_4_length_347019_cov_11_498882_221 (can also be spontaneous) | -
D-methionine transport via diffusion (extracellular to periplasm) | D-Methionine [extracellular space] <-> D-Methionine [periplasm] | several | - | - | -
L-methionine transport via diffusion (extracellular to periplasm) | L-Methionine [extracellular space] <-> L-Methionine [periplasm] | several | - | - | -
Magnesium (Mg+2) transport via diffusion (extracellular to periplasm) | Magnesium [extracellular space] <-> Magnesium [periplasm] | several | - | NODE_27_length_57600_cov_10_960624_28 or NODE_4_length_347019_cov_11_498882_221 | -
Manganese (Mn+2) transport via diffusion (extracellular to periplasm) | Manganese [extracellular space] <-> Manganese [periplasm] | several | - | NODE_27_length_57600_cov_10_960624_28 or NODE_4_length_347019_cov_11_498882_221 | -
Molybdate transport via diffusion (extracellular to periplasm) | Molybdate [extracellular space] <-> Molybdate [periplasm] | several | - | NODE_27_length_57600_cov_10_960624_28 or NODE_4_length_347019_cov_11_498882_221 | -
Methanesulfonate transport via diffusion (extracellular to periplasm) | Methanesulfonate [extracellular space] <-> Methanesulfonate [periplasm] | several | - | NODE_27_length_57600_cov_10_960624_28 or NODE_4_length_347019_cov_11_498882_221 | -
Sodium transport via diffusion (extracellular to periplasm) | Sodium [extracellular space] <-> Sodium [periplasm] | several | - | NODE_27_length_57600_cov_10_960624_28 or NODE_4_length_347019_cov_11_498882_221 | -
Ammonia transport via diffusion (extracellular to periplasm) | Ammonium [extracellular space] <-> Ammonium [periplasm] | several | - | NODE_27_length_57600_cov_10_960624_28 or NODE_4_length_347019_cov_11_498882_221 (can also be spontaneous) | -
Nickel transport via diffusion (extracellular to periplasm) | Nickel [extracellular space] <-> Nickel [periplasm] | several | - | NODE_27_length_57600_cov_10_960624_28 or NODE_4_length_347019_cov_11_498882_221 | -
Nitrite transport via diffusion (extracellular to periplasm) | Nitrite [extracellular space] <-> Nitrite [periplasm] | several | - | NODE_27_length_57600_cov_10_960624_28 or NODE_4_length_347019_cov_11_498882_221 | -
Nitrate transport via diffusion (extracellular to periplasm) | Nitrate [extracellular space] <-> Nitrate [periplasm] | several | - | NODE_27_length_57600_cov_10_960624_28 or NODE_4_length_347019_cov_11_498882_221 | -
Oxygen transport via diffusion (extracellular to periplasm) | O2 [extracellular space] <-> O2 [periplasm] | several | - | none (spontaneous) | -
Oxaloacetate transport via diffusion extracellular to periplasm | Oxaloacetate [extracellular space] <-> Oxaloacetate [periplasm] | several | 5.3.2.2 | - | -
Octanoate transport via diffusion (extracellular to periplasm) | Octanoate (n-C8:0) [extracellular space] <-> Octanoate (n-C8:0) [periplasm] | several | - | - | -
Ornithine transport via diffusion (extracellular to periplasm) | Ornithine [extracellular space] <-> Ornithine [periplasm] | several | - | - | -
Orotate transport via diffusion (extracellular to periplasm) | Orotate [extracellular space] <-> Orotate [periplasm] | several | - | - | -
L-phenylalanine transport via diffusion (extracellular to periplasm) | L-Phenylalanine [extracellular space] <-> L-Phenylalanine [periplasm] | several | - | - | -
Phosphate transport via diffusion (extracellular to periplasm) | Phosphate [extracellular space] <-> Phosphate [periplasm] | several | - | NODE_27_length_57600_cov_10_960624_28 or NODE_4_length_347019_cov_11_498882_221 | -
Propionate transport via diffusion | Propionate (n-C3:0) [extracellular space] <-> Propionate (n-C3:0) [periplasm] | several | - | NODE_27_length_57600_cov_10_960624_28 or NODE_4_length_347019_cov_11_498882_221 | -
Phosphonate transport via diffusion (extracellular to periplasm) | Phosphonate [extracellular space] <-> Phosphonate [periplasm] | several | - | - | -
L-Prolinylglycine transport via diffusion (extracellular to periplasm) | L-Prolinylglycine [extracellular space] <-> L-Prolinylglycine [periplasm] | several | - | - | -
L-proline transport via diffusion (extracellular to periplasm) | L-Proline [extracellular space] <-> L-Proline [periplasm] | several | - | - | -
Putrescine transport via diffusion (extracellular to periplasm) | Putrescine [extracellular space] <-> Putrescine [periplasm] | several | - | - | -
Pyruvate transport via diffusion (extracellular to periplasm) | Pyruvate [extracellular space] <-> Pyruvate [periplasm] | several | - | NODE_27_length_57600_cov_10_960624_28 or NODE_4_length_347019_cov_11_498882_221 | -
Ribose transport via diffusion (extracellular to periplasm) | D-Ribose [extracellular space] <-> D-Ribose [periplasm] | several | - | - | -
D-sorbitol transport via diffusion (extracellular to periplasm) | D-Sorbitol [extracellular space] <-> D-Sorbitol [periplasm] | several | - | - | -
Selenate transport via diffusion (extracellular to periplasm) | Selenate [extracellular space] <-> Selenate [periplasm] | several | - | - | -
Shikimate transport via diffusion (extracellular to periplasm) | Shikimate [extracellular space] <-> Shikimate [periplasm] | several | - | - | -
Sulfite transport via diffusion (extracellular to periplasm) | Sulfite [extracellular space] <-> Sulfite [periplasm] | several | - | NODE_27_length_57600_cov_10_960624_28 or NODE_4_length_347019_cov_11_498882_221 | -
Sulfate transport via diffusion (extracellular to periplasm) | Sulfate [extracellular space] <-> Sulfate [periplasm] | several | - | NODE_27_length_57600_cov_10_960624_28 or NODE_4_length_347019_cov_11_498882_221 | -
Sulfoaceate transport via diffusion (extracellular to periplasm) | Sulfoacetate [extracellular space] <-> Sulfoacetate [periplasm] | several | - | NODE_27_length_57600_cov_10_960624_28 or NODE_4_length_347019_cov_11_498882_221 | -
Taurine transport via diffusion (extracellular to periplasm) | Taurine [extracellular space] <-> Taurine [periplasm] | several | - | NODE_27_length_57600_cov_10_960624_28 or NODE_4_length_347019_cov_11_498882_221 | -
Thiocyanate transport via diffusion (extracellular to periplasm) | Thiocyanate [extracellular space] <-> Thiocyanate [periplasm] | several | - | - | -
Thiamine transport via diffusion (extracellular to periplasm) | Thiamin [extracellular space] <-> Thiamin [periplasm] | several | - | - | -
L-tryptophan transport via diffusion (extracellular to periplasm) | L-Tryptophan [extracellular space] <-> L-Tryptophan [periplasm] | several | - | - | -
Thiosulfate transport via diffusion (extracellular to periplasm) | Thiosulfate [extracellular space] <-> Thiosulfate [periplasm] | several | - | NODE_27_length_57600_cov_10_960624_28 or NODE_4_length_347019_cov_11_498882_221 | -
Tetracycline transport via diffusion (extracellular to periplasm) | Tetracycline [extracellular space] <-> Tetracycline [periplasm] | several | - | - | -
L-tyrosine transport via diffusion (extracellular to periplasm) | L-Tyrosine [extracellular space] <-> L-Tyrosine [periplasm] | several | - | - | -
L-valine transport via diffusion (extracellular to periplasm) | L-Valine [extracellular space] <-> L-Valine [periplasm] | several | - | NODE_27_length_57600_cov_10_960624_28 or NODE_4_length_347019_cov_11_498882_221 | -
D-xylose transport via diffusion (extracellular to periplasm) | D-Xylose [extracellular space] <-> D-Xylose [periplasm] | several | - | - | -
Zinc (Zn+2) transport via diffusion (extracellular to periplasm) | Zinc [extracellular space] <-> Zinc [periplasm] | several | - | NODE_27_length_57600_cov_10_960624_28 or NODE_4_length_347019_cov_11_498882_221 | -

Genes: NODE_27_length_57600_cov_10_960624_28, NODE_4_length_347019_cov_11_498882_221, NODE_28_length_51998_cov_12_058878_23, NODE_2_length_593459_cov_11_790907_31

Subsystem: Transport, Outer Membrane Porin